One subsystem of The Consensus Genome-Scale Metabolic Model of Yeast (hongzhonglu/digital_cell_course), a genome-scale metabolic model of Saccharomyces cerevisiae S288C: 25 reactions and 42 genes.

- acetaldehyde + H+ + NADH => ethanol + NAD in the mitochondrion. mitochondrial alcohol dehydrogenase (EC 1.1.1.1), encoded by ADH4 [YGL256W] or ADH3 [YMR083W]. PMID 12499363.
- D-fructose 1-phosphate <=> D-glyceraldehyde + dihydroxyacetone phosphate in the cytoplasm. D-fructose 1-phosphate D-glyceraldehyde-3-phosphate-lyase (EC 4.1.2.13), encoded by FBA1 [YKL060C].
- D-fructose 1,6-bisphosphate <=> dihydroxyacetone phosphate + glyceraldehyde 3-phosphate in the cytoplasm. fructose-bisphosphate aldolase (EC 4.1.2.13), encoded by FBA1 [YKL060C]. PMID 8435847.
- sedoheptulose 1,7-bisphosphate <=> D-erythrose 4-phosphate + dihydroxyacetone phosphate in the cytoplasm. sedoheptulose 1,7-bisphosphate D-glyceraldehyde-3-phosphate-lyase (EC 4.1.2.13), encoded by FBA1 [YKL060C].
- dihydroxyacetone phosphate <=> glyceraldehyde 3-phosphate in the cytoplasm. triose-phosphate isomerase (EC 5.3.1.1), encoded by TPI1 [YDR050C]. PMID 6759603.
- glyceraldehyde 3-phosphate + NAD + phosphate <=> 1,3-bisphospho-D-glycerate + H+ + NADH in the cytoplasm. glyceraldehyde-3-phosphate dehydrogenase (EC 1.2.1.12), encoded by TDH3 [YGR192C] or TDH1 [YJL052W] or TDH2 [YJR009C]. PMID 3905788.
- 1,3-bisphospho-D-glycerate <=> 2,3-bisphospho-D-glyceric acid + H+ in the cytoplasm. diphosphoglyceromutase (EC 5.4.2.11), encoded by GPM1 [YKL152C]. PMID 6313356.
- 1,3-bisphospho-D-glycerate + ADP <=> 3-phosphonato-D-glycerate(3-) + ATP in the cytoplasm. phosphoglycerate kinase (EC 2.7.2.3), encoded by PGK1 [YCR012W]. PMID 6347186.
- 3-phosphonato-D-glycerate(3-) <=> 2-phospho-D-glyceric acid in the cytoplasm. phosphoglycerate mutase (EC 5.4.2.11), encoded by YOR283W or GPM1 [YKL152C]. PMID 3033435.
- 2-phospho-D-glyceric acid <=> H2O + phosphoenolpyruvate in the cytoplasm. enolase (EC 4.2.1.11), encoded by ERR2 [YPL281C] or ENO1 [YGR254W] or ENO2 [YHR174W] or ERR3 [YMR323W] or ERR1 [YOR393W]. PMID 7520111.
- ADP + H+ + phosphoenolpyruvate => ATP + pyruvate in the cytoplasm. pyruvate kinase (EC 2.7.1.40), encoded by CDC19 [YAL038W] or PYK2 [YOR347C]. PMID 6185493.
- H+ + pyruvate => acetaldehyde + CO2 in the cytoplasm. pyruvate decarboxylase (EC 4.1.1.-, 4.1.1.1, 4.1.1.43, 4.1.1.74), encoded by PDC6 [YGR087C] or PDC1 [YLR044C] or PDC5 [YLR134W].
- acetaldehyde + H2O + NADP(+) => acetate + 2 H+ + NADPH in the cytoplasm. aldehyde dehydrogenase (acetaldehyde, NADP) (EC 1.2.1.4), encoded by ALD6 [YPL061W]. PMID 15256563.
- acetaldehyde + H+ + pyruvate => (R)-acetoin + CO2 in the cytoplasm. pyruvate decarboxylase (acetoin-forming) (EC 4.1.1.-, 4.1.1.1, 4.1.1.43, 4.1.1.74), encoded by PDC6 [YGR087C] or PDC1 [YLR044C] or PDC5 [YLR134W]. PMID 12902239.
- acetaldehyde + H+ + NADH => ethanol + NAD in the cytoplasm. alcohol dehydrogenase, (acetaldehyde to ethanol) (EC 1.1.1.1), encoded by ADH5 [YBR145W] or ADH1 [YOL086C]. PMID 12499363.
- acetaldehyde + H2O + NAD => acetate + 2 H+ + NADH in the cytoplasm. acetaldehyde dehydrogenase (EC 1.2.1.3), encoded by HFD1 [YMR110C] or ALD2 [YMR170C] or ALD5 [YER073W] or ALD4 [YOR374W]. MetaNetX ID curated (PR #220) | KEGG ID curated (PR #220) | model.S(601,851) curated (PR #222)
- ATP + D-fructose => ADP + D-fructose 6-phosphate + H+ in the cytoplasm. hexokinase (D-fructose:ATP) (EC 2.7.1.1), encoded by NGK1 [YLR446W] or HXK1 [YFR053C] or HXK2 [YGL253W].
- D-glucose 6-phosphate <=> D-fructose 6-phosphate in the cytoplasm. glucose-6-phosphate isomerase (EC 5.3.1.9), encoded by PGI1 [YBR196C]. PMID 8435847. alternative MetaNetX ID MNXR130328 (PR #220)
- ATP + D-fructose 6-phosphate => ADP + D-fructose 1,6-bisphosphate + H+ in the cytoplasm. phosphofructokinase (EC 2.7.1.11), encoded by PFK1 [YGR240C] and PFK2 [YMR205C]. PMID 3007939.
- ATP + D-glucose => ADP + D-glucose 6-phosphate + H+ in the cytoplasm. hexokinase (D-glucose:ATP) (EC 2.7.1.1, 2.7.1.2), encoded by NGK1 [YLR446W] or GLK1 [YCL040W] or HXK1 [YFR053C] or HXK2 [YGL253W] or EMI2 [YDR516C]. PMID 6394965.
- ATP + D-mannose => ADP + D-mannose 6-phosphate + H+ in the cytoplasm. hexokinase (D-mannose:ATP) (EC 2.7.1.1), encoded by NGK1 [YLR446W] or HXK1 [YFR053C] or HXK2 [YGL253W].
- CoA + NAD + pyruvate => acetyl-CoA + CO2 + NADH in the mitochondrion. pyruvate dehydrogenase (EC 1.2.4.1, 1.8.1.4, 2.3.1.12), encoded by PDB1 [YBR221C] and PDA1 [YER178W] and LPD1 [YFL018C] and PDX1 [YGR193C] and LAT1 [YNL071W]. PMID 8433986.
- alpha-D-Glucose 6-phosphate <=> beta-D-Glucose 6-phosphate in the cytoplasm. alpha-D-Glucose 6-phosphate ketol-isomerase (EC 5.1.3.15), encoded by YMR099C. added after new annotation (PR #142)
- ATP + sedoheptulose 7-phosphate => ADP + H+ + sedoheptulose 1,7-bisphosphate in the cytoplasm. phosphofructokinase (s7p) (EC 2.7.1.11), encoded by PFK1 [YGR240C] and PFK2 [YMR205C].
- H2O + sedoheptulose 1,7-bisphosphate => phosphate + sedoheptulose 7-phosphate in the cytoplasm. sedoheptulose bisphosphatase (EC 3.1.3.37), encoded by SHB17 [YKR043C]. PMID 21663798, 22672422. model.S(610,855) curated (PR #222)

Genes: ADH4, ADH3, ALD6, FBA1, GPM1, ERR2, ENO1, ENO2, ERR3, ERR1, PGI1, TDH3, TDH1, TDH2, NGK1, HXK1, HXK2, GLK1, EMI2, PFK1, PFK2, PGK1, YOR283W, PDC6, PDC1, PDC5, PDB1, PDA1, LPD1, PDX1, LAT1, CDC19, PYK2, TPI1, ADH5, ADH1, HFD1, ALD2, ALD5, ALD4, SHB17, YMR099C

Subsystem: Glycolysis / gluconeogenesis